N-glycan degradation in Escherichia coli 99 0672
Subsystem of AGORA2 Escherichia coli 99 0672, a genome-scale metabolic model of Escherichia coli 99 0672, version 2.01. It holds 8 reactions and 9 genes.

1. CMP-N-acetylneuraminate:alpha-N-acetylneuraminyl-2,3-beta-D-galactoside alpha-2,8-N-acetylneuraminyltransferase
   CMP-N-acetyl-beta-neuraminate(2-) + alpha-N-acetylneuraminosyl-(2->3)-beta-D-galactosyl-(1->4)-beta-D-glucosylceramide(1-) <=> CMP + GD3 + H+  (cytosol)
   Genes: WP_000347215.1 or BD83_RS22930

2. CMP-N-acetylneuraminate:alpha-N-acetylneuraminyl-2,3-beta-D-galactoside alpha-2,8-N-acetylneuraminyltransferase
   alpha-N-Acetylneuraminyl-2,3-beta-D-galactosyl-R + CMP-N-acetyl-beta-neuraminate(2-) <=> alpha-N-Acetylneuraminyl-2,8-alpha-N-acetylneuraminyl-2,3-beta-D- galactosyl-R + CMP + H+  (cytosol)
   Genes: BD83_RS22930 or WP_000347215.1

3. Acylneuraminyl hydrolase
   N-acetylneuraminate + GT1b <=> GQ1 + H2O  (cytosol)
   Genes: WP_000871478.1

4. Acylneuraminyl hydrolase
   N-acetylneuraminate + D-galactosyl-N-acylsphingosine + H+ <=> N-Acetylneuraminyl-Galactosylceramide + H2O  (cytosol)
   Genes: WP_000871478.1

5. beta-L-galactose-1-phosphate phosphohydrolase
   D-galactopyranose 1-phosphate + H2O <=> L-Galactose + phosphate  (cytosol)
   Genes: WP_001302045.1

6. Dolichyl-beta-D-mannosyl-phosphate dolichylphosphohydrolase
   Dolichyl phosphate D-mannose, human liver homolog + 10 H2O <=> dolichyl phosphate(2-) + 10 H+ + 10 D-Mannose  (cytosol)
   Genes: WP_001302384.1

7. D-Galactosyl-N-acetyl-D-galactosaminyl-(N-acetylneuraminyl)-D- galactosyl-D-glucosylceramide galactohydrolase
   ganglioside GM1 + H2O <=> N-Acetyl-D-galactosaminyl-1,4-beta-N-acetylneuraminyl-2,3-alpha-D- galactosyl-1,4-beta-D-glucosylceramide + D-Galactose  (cytosol)
   Genes: BD83_RS23315 or WP_000177948.1

8. UDP-alpha-D-galactose:D-galactosyl-(1->4)-beta-D-glucosyl-R 3-beta-galactosyltransferase
   D-Galactosyl-1,4-beta-D-glucosyl-R + UDP-D-galactose(2-) <=> D-Galactosyl-1,3-beta-D-galactosyl-1,4-beta-D-glucosyl-R + H+ + UDP  (cytosol)
   Genes: WP_000139661.1 or BD83_RS24415

Genes: WP_000347215.1, BD83_RS22930, WP_000871478.1, WP_001302045.1, WP_001302384.1, BD83_RS23315, WP_000177948.1, WP_000139661.1, BD83_RS24415